One subsystem of AGORA2 Escherichia coli O104 H4 str Ec12 0466, a genome-scale metabolic model of Escherichia coli O104 H4 str Ec12 0466, version 2.01: 1159 reactions (part 6 of 6).

reaction | equation | compartment | EC | gene rule | PMID
Glucuronate transport in via proton symport SCH 57871 Glucuronide, periplasmatic | proton [periplasm] + SCH 57871 Glucuronide [periplasm] -> proton [cytosol] + SCH 57871 Glucuronide [cytosol] | several | - | - | -
beta-glucuronidase reaction product export SCH 57871, periplasmatic | SCH 57871 [cytosol] -> SCH 57871 [periplasm] | several | - | - | -
SCH 57871 diffusion extracellular to periplasm | SCH 57871 [extracellular space] <-> SCH 57871 [periplasm] | several | - | - | -
selenite diffusion extracellular to periplasm | selenite [extracellular space] <-> selenite [periplasm] | several | - | - | -
selenate diffusion extracellular to periplasm | selenate [extracellular space] <-> selenate [periplasm] | several | - | - | -
D-serine diffusion extracellular to periplasm | D-serine [extracellular space] <-> D-serine [periplasm] | several | - | - | -
d_Serine transport via proton symport, periplasmatic | proton [periplasm] + D-serine [periplasm] <-> proton [cytosol] + D-serine [cytosol] | several | - | - | -
L-serine diffusion extracellular to periplasm | L-serine [extracellular space] <-> L-serine [periplasm] | several | - | - | -
Major Facilitator (Mfs) Tcdb:2.A.18.8.1, periplasmatic | proton [periplasm] + L-serine [periplasm] -> proton [cytosol] + L-serine [cytosol] | several | - | - | -
Major Facilitator (Mfs) Tcdb:2.A.1.44.1, periplasmatic | L-serine [periplasm] <-> L-serine [cytosol] | several | - | - | -
Nw 1689 Acyl Glucuronide diffusion extracellular to periplasm | Nw 1689 Acyl Glucuronide [extracellular space] <-> Nw 1689 Acyl Glucuronide [periplasm] | several | - | - | -
Glucuronate transport in via proton symport Nw 1689 Acyl Glucuronide, periplasmatic | proton [periplasm] + Nw 1689 Acyl Glucuronide [periplasm] -> proton [cytosol] + Nw 1689 Acyl Glucuronide [cytosol] | several | - | - | -
beta-glucuronidase reaction product export Nw 1689 (N-Dealkylated Safinamide), periplasmatic | Nw 1689 (N-Dealkylated Safinamide) [cytosol] -> Nw 1689 (N-Dealkylated Safinamide) [periplasm] | several | - | - | -
Nw 1689 (N-Dealkylated Safinamide) diffusion extracellular to periplasm | Nw 1689 (N-Dealkylated Safinamide) [extracellular space] <-> Nw 1689 (N-Dealkylated Safinamide) [periplasm] | several | - | - | -
Sulfathiazole Glucuronide diffusion extracellular to periplasm | Sulfathiazole Glucuronide [extracellular space] <-> Sulfathiazole Glucuronide [periplasm] | several | - | - | -
Glucuronate transport in via proton symport Sulfathiazole Glucuronide, periplasmatic | proton [periplasm] + Sulfathiazole Glucuronide [periplasm] -> proton [cytosol] + Sulfathiazole Glucuronide [cytosol] | several | - | - | -
beta-glucuronidase reaction product export Sulfathiazole, periplasmatic | Sulfathiazole [cytosol] -> Sulfathiazole [periplasm] | several | - | - | -
Sulfathiazole diffusion extracellular to periplasm | Sulfathiazole [extracellular space] <-> Sulfathiazole [periplasm] | several | - | - | -
Siroheme diffusion extracellular to periplasm | Siroheme [extracellular space] <-> Siroheme [periplasm] | several | - | - | -
Siroheme transport via ABC system, periplasmatic | ATP [cytosol] + Water [cytosol] + Siroheme [periplasm] -> ADP [cytosol] + proton [cytosol] + hydrogenphosphate [cytosol] + Siroheme [cytosol] | several | - | - | -
simvastatin-acyl-glucuronide diffusion extracellular to periplasm | simvastatin-acyl-glucuronide [extracellular space] <-> simvastatin-acyl-glucuronide [periplasm] | several | - | - | -
Glucuronate transport in via proton symport simvastatin-acyl-glucuronide, periplasmatic | proton [periplasm] + simvastatin-acyl-glucuronide [periplasm] -> proton [cytosol] + simvastatin-acyl-glucuronide [cytosol] | several | - | - | -
2-Sulfamoylacetylphenol Glucuronide diffusion extracellular to periplasm | 2-Sulfamoylacetylphenol Glucuronide [extracellular space] <-> 2-Sulfamoylacetylphenol Glucuronide [periplasm] | several | - | - | -
Glucuronate transport in via proton symport 2-Sulfamoylacetylphenol Glucuronide, periplasmatic | proton [periplasm] + 2-Sulfamoylacetylphenol Glucuronide [periplasm] -> proton [cytosol] + 2-Sulfamoylacetylphenol Glucuronide [cytosol] | several | - | - | -
beta-glucuronidase reaction product export 2-Sulfamoylacetylphenol, periplasmatic | 2-Sulfamoylacetylphenol [cytosol] -> 2-Sulfamoylacetylphenol [periplasm] | several | - | - | -
2-Sulfamoylacetylphenol diffusion extracellular to periplasm | 2-Sulfamoylacetylphenol [extracellular space] <-> 2-Sulfamoylacetylphenol [periplasm] | several | - | - | -
beta-glucuronidase reaction product export simvastatin dihydroxy acid form, periplasmatic | simvastatin dihydroxy acid form [cytosol] -> simvastatin dihydroxy acid form [periplasm] | several | - | - | -
simvastatin dihydroxy acid form diffusion extracellular to periplasm | simvastatin dihydroxy acid form [extracellular space] <-> simvastatin dihydroxy acid form [periplasm] | several | - | - | -
SN38 glucuronide diffusion extracellular to periplasm | SN38 glucuronide [extracellular space] <-> SN38 glucuronide [periplasm] | several | - | - | -
Glucuronate transport in via proton symport SN38 glucuronide, periplasmatic | proton [periplasm] + SN38 glucuronide [periplasm] -> proton [cytosol] + SN38 glucuronide [cytosol] | several | - | - | -
beta-glucuronidase reaction product export SN-38 (active metabolite of irinotecan), periplasmatic | SN-38 [cytosol] -> SN-38 [periplasm] | several | - | - | -
SN-38 diffusion extracellular to periplasm | SN-38 [extracellular space] <-> SN-38 [periplasm] | several | - | - | -
sulfate diffusion extracellular to periplasm | sulfate [extracellular space] <-> sulfate [periplasm] | several | - | - | -
sulfate transport in via proton symport, periplasmatic | proton [periplasm] + sulfate [periplasm] <-> proton [cytosol] + sulfate [cytosol] | several | - | - | -
sulfate transport via ABC system, periplasmatic | ATP [cytosol] + Water [cytosol] + sulfate [periplasm] -> ADP [cytosol] + proton [cytosol] + hydrogenphosphate [cytosol] + sulfate [cytosol] | several | 3.6.3.25 | - | -
Spermidine diffusion extracellular to periplasm | Spermidine [extracellular space] <-> Spermidine [periplasm] | several | - | - | -
spermidine transport via ABC system, periplasmatic | ATP [cytosol] + Water [cytosol] + Spermidine [periplasm] -> ADP [cytosol] + proton [cytosol] + hydrogenphosphate [cytosol] + Spermidine [cytosol] | several | 3.6.3.31 | - | -
Sulfinpyrazone Glucuronide diffusion extracellular to periplasm | Sulfinpyrazone Glucuronide [extracellular space] <-> Sulfinpyrazone Glucuronide [periplasm] | several | - | - | -
Glucuronate transport in via proton symport Sulfinpyrazone Glucuronide, periplasmatic | proton [periplasm] + Sulfinpyrazone Glucuronide [periplasm] -> proton [cytosol] + Sulfinpyrazone Glucuronide [cytosol] | several | - | - | -
Sulfinpyrazone Sulfone Glucuronide diffusion extracellular to periplasm | Sulfinpyrazone Sulfone Glucuronide [extracellular space] <-> Sulfinpyrazone Sulfone Glucuronide [periplasm] | several | - | - | -
Glucuronate transport in via proton symport Sulfinpyrazone Sulfone Glucuronide, periplasmatic | proton [periplasm] + Sulfinpyrazone Sulfone Glucuronide [periplasm] -> proton [cytosol] + Sulfinpyrazone Sulfone Glucuronide [cytosol] | several | - | - | -
beta-glucuronidase reaction product export Sulfinpyrazone Sulfone, periplasmatic | Sulfinpyrazone Sulfone [cytosol] -> Sulfinpyrazone Sulfone [periplasm] | several | - | - | -
Sulfinpyrazone Sulfone diffusion extracellular to periplasm | Sulfinpyrazone Sulfone [extracellular space] <-> Sulfinpyrazone Sulfone [periplasm] | several | - | - | -
beta-glucuronidase reaction product export Sulfinpyrazone, periplasmatic | Sulfinpyrazone [cytosol] -> Sulfinpyrazone [periplasm] | several | - | - | -
Sulfinpyrazone diffusion extracellular to periplasm | Sulfinpyrazone [extracellular space] <-> Sulfinpyrazone [periplasm] | several | - | - | -
Sitagliptin M3 (Ether Glucuronide Conjugate Of A Hydroxylated Derivative) diffusion extracellular to periplasm | Sitagliptin M3 (Ether Glucuronide Conjugate Of A Hydroxylated Derivative) [extracellular space] <-> Sitagliptin M3 (Ether Glucuronide Conjugate Of A Hydroxylated Derivative) [periplasm] | several | - | - | -
Glucuronate transport in via proton symport Sitagliptin M3 (Ether Glucuronide Conjugate Of A Hydroxylated Derivative), periplasm... <Preview truncated at 128 characters> | proton [periplasm] + Sitagliptin M3 (Ether Glucuronide Conjugate Of A Hydroxylated Derivative) [periplasm] -> proton [cytosol] + Sitagliptin M3 (Ether Glucuronide Conjugate Of A Hydroxylated Derivative) [cytosol] | several | - | - | -
Sitagliptin M4 (N-Carbomyl Glucuronide Conjugate) diffusion extracellular to periplasm | Sitagliptin M4 (N-Carbomyl Glucuronide Conjugate) [extracellular space] <-> Sitagliptin M4 (N-Carbomyl Glucuronide Conjugate) [periplasm] | several | - | - | -
Glucuronate transport in via proton symport Sitagliptin M4 (N-Carbomyl Glucuronide Conjugate), periplasmatic | proton [periplasm] + Sitagliptin M4 (N-Carbomyl Glucuronide Conjugate) [periplasm] -> proton [cytosol] + Sitagliptin M4 (N-Carbomyl Glucuronide Conjugate) [cytosol] | several | - | - | -
beta-glucuronidase reaction product export Sitagliptin, periplasmatic | Sitagliptin [cytosol] -> Sitagliptin [periplasm] | several | - | - | -
Sitagliptin diffusion extracellular to periplasm | Sitagliptin [extracellular space] <-> Sitagliptin [periplasm] | several | - | - | -
Stachyose diffusion extracellular to periplasm | Stachyose [extracellular space] <-> Stachyose [periplasm] | several | - | - | -
stachyose transport via ABC system (import), periplasmatic | ATP [cytosol] + Water [cytosol] + Stachyose [periplasm] -> ADP [cytosol] + proton [cytosol] + hydrogenphosphate [cytosol] + Stachyose [cytosol] | several | - | - | -
Sucrose diffusion extracellular to periplasm | Sucrose [extracellular space] <-> Sucrose [periplasm] | several | - | - | -
sucrose transport via PEP:Pyr PTS, periplasmatic | Phosphoenolpyruvate [cytosol] + Sucrose [periplasm] -> Pyruvate [cytosol] + Sucrose 6-phosphate [cytosol] | several | - | - | -
sulfoacetate diffusion extracellular to periplasm | sulfoacetate [extracellular space] <-> sulfoacetate [periplasm] | several | - | - | -
sulfoacetate transport via ABC system, periplasmatic | ATP [cytosol] + Water [cytosol] + sulfoacetate [periplasm] -> ADP [cytosol] + proton [cytosol] + hydrogenphosphate [cytosol] + sulfoacetate [cytosol] | several | - | - | -
S-4-Hydroxywarfarin Glucuronate diffusion extracellular to periplasm | S-4-Hydroxywarfarin Glucuronate [extracellular space] <-> S-4-Hydroxywarfarin Glucuronate [periplasm] | several | - | - | -
Glucuronate transport in via proton symport S-4-Hydroxywarfarin Glucuronate, periplasmatic | S-4-Hydroxywarfarin Glucuronate [periplasm] + proton [periplasm] -> S-4-Hydroxywarfarin Glucuronate [cytosol] + proton [cytosol] | several | - | - | -
beta-glucuronidase reaction product export S-4-Hydroxywarfarin, periplasmatic | S-4-Hydroxywarfarin [cytosol] -> S-4-Hydroxywarfarin [periplasm] | several | - | - | -
S-4-Hydroxywarfarin diffusion extracellular to periplasm | S-4-Hydroxywarfarin [extracellular space] <-> S-4-Hydroxywarfarin [periplasm] | several | - | - | -
S-6-Hydroxywarfarin Glucuronate diffusion extracellular to periplasm | S-6-Hydroxywarfarin Glucuronate [extracellular space] <-> S-6-Hydroxywarfarin Glucuronate [periplasm] | several | - | - | -
Glucuronate transport in via proton symport S-6-Hydroxywarfarin Glucuronate, periplasmatic | S-6-Hydroxywarfarin Glucuronate [periplasm] + proton [periplasm] -> S-6-Hydroxywarfarin Glucuronate [cytosol] + proton [cytosol] | several | - | - | -
beta-glucuronidase reaction product export S-6-Hydroxywarfarin, periplasmatic | S-6-Hydroxywarfarin [cytosol] -> S-6-Hydroxywarfarin [periplasm] | several | - | - | -
S-6-Hydroxywarfarin diffusion extracellular to periplasm | S-6-Hydroxywarfarin [extracellular space] <-> S-6-Hydroxywarfarin [periplasm] | several | - | - | -
D-Tagaturonate diffusion extracellular to periplasm | D-Tagaturonate [extracellular space] <-> D-Tagaturonate [periplasm] | several | - | - | -
D-Tagaturonate transport via ABC system, periplasmatic | ATP [cytosol] + Water [cytosol] + D-Tagaturonate [periplasm] -> ADP [cytosol] + proton [cytosol] + hydrogenphosphate [cytosol] + D-Tagaturonate [cytosol] | several | - | - | -
N-(2-Methyl-3-Chlorophenyl)-Anthranilic Acid diffusion extracellular to periplasm | N-(2-Methyl-3-Chlorophenyl)-Anthranilic Acid [extracellular space] <-> N-(2-Methyl-3-Chlorophenyl)-Anthranilic Acid [periplasm] | several | - | - | -
Glucuronate transport in via proton symport N-(2-Methyl-3-Chlorophenyl)-Anthranilic Acid, periplasmatic | proton [periplasm] + N-(2-Methyl-3-Chlorophenyl)-Anthranilic Acid [periplasm] -> proton [cytosol] + N-(2-Methyl-3-Chlorophenyl)-Anthranilic Acid [cytosol] | several | - | - | -
Taurine diffusion extracellular to periplasm | Taurine [extracellular space] <-> Taurine [periplasm] | several | - | - | -
taurine transport via ABC system, periplasmatic | ATP [cytosol] + Water [cytosol] + Taurine [periplasm] -> ADP [cytosol] + proton [cytosol] + hydrogenphosphate [cytosol] + Taurine [cytosol] | several | 3.6.3.36 | - | -
Taurocholate diffusion extracellular to periplasm | taurocholate [extracellular space] <-> taurocholate [periplasm] | several | - | - | -
taurochenodeoxycholate diffusion extracellular to periplasm | taurochenodeoxycholate [extracellular space] <-> taurochenodeoxycholate [periplasm] | several | - | - | -
Taurodeoxycholic acid diffusion extracellular to periplasm | Taurodeoxycholic acid [extracellular space] <-> Taurodeoxycholic acid [periplasm] | several | - | - | -
Troglitazone Glucuronide diffusion extracellular to periplasm | Troglitazone Glucuronide [extracellular space] <-> Troglitazone Glucuronide [periplasm] | several | - | - | -
Glucuronate transport in via proton symport Troglitazone Glucuronide, periplasmatic | proton [periplasm] + Troglitazone Glucuronide [periplasm] -> proton [cytosol] + Troglitazone Glucuronide [cytosol] | several | - | - | -
beta-glucuronidase reaction product export Troglitazone, periplasmatic | Troglitazone [cytosol] -> Troglitazone [periplasm] | several | - | - | -
Troglitazone diffusion extracellular to periplasm | Troglitazone [extracellular space] <-> Troglitazone [periplasm] | several | - | - | -
Tetrahydrofolate secretion, periplasmatic | 5,6,7,8-Tetrahydrofolate [cytosol] -> 5,6,7,8-Tetrahydrofolate [periplasm] | several | - | - | -
5,6,7,8-Tetrahydrofolate diffusion extracellular to periplasm | 5,6,7,8-Tetrahydrofolate [extracellular space] <-> 5,6,7,8-Tetrahydrofolate [periplasm] | several | - | - | -
Thiamin diffusion extracellular to periplasm | Thiamin [extracellular space] <-> Thiamin [periplasm] | several | - | - | -
thiamine transport via ABC system, periplasmatic | ATP [cytosol] + Water [cytosol] + Thiamin [periplasm] -> ADP [cytosol] + proton [cytosol] + hydrogenphosphate [cytosol] + Thiamin [cytosol] | several | - | - | -
Thiamine export via diffusion, periplasmatic | Thiamin [cytosol] -> Thiamin [periplasm] | several | - | - | -
L-threonine diffusion extracellular to periplasm | L-threonine [extracellular space] <-> L-threonine [periplasm] | several | - | - | -
L-threonine reversible transport via proton symport, periplasmatic | proton [periplasm] + L-threonine [periplasm] <-> proton [cytosol] + L-threonine [cytosol] | several | - | - | -
beta-glucuronidase reaction product export thiomethyl-sulphoxide-conjugate-acetaminophen, periplasmatic | thiomethyl-sulphoxide-conjugate-acetaminophen [cytosol] -> thiomethyl-sulphoxide-conjugate-acetaminophen [periplasm] | several | - | - | -
thiomethyl-sulphoxide-conjugate-acetaminophen diffusion extracellular to periplasm | thiomethyl-sulphoxide-conjugate-acetaminophen [extracellular space] <-> thiomethyl-sulphoxide-conjugate-acetaminophen [periplasm] | several | - | - | -
Thymidine diffusion extracellular to periplasm | Thymidine [extracellular space] <-> Thymidine [periplasm] | several | - | - | -
Thymidine Transport in via Proton Symport Reversible, periplasmatic | proton [periplasm] + Thymidine [periplasm] <-> proton [cytosol] + Thymidine [cytosol] | several | - | - | -
Thymidine Transport in via Sodium Symport, periplasmatic | Sodium [periplasm] + Thymidine [periplasm] -> Sodium [cytosol] + Thymidine [cytosol] | several | - | - | -
beta-glucuronidase reaction product export Tolfenamic Acid 1A, periplasmatic | Tolfenamic Acid 1A [cytosol] -> Tolfenamic Acid 1A [periplasm] | several | - | - | -
Tolfenamic Acid 1A diffusion extracellular to periplasm | Tolfenamic Acid 1A [extracellular space] <-> Tolfenamic Acid 1A [periplasm] | several | - | - | -
beta-glucuronidase reaction product export Tolfenamic Acid 1B, periplasmatic | Tolfenamic Acid 1B [cytosol] -> Tolfenamic Acid 1B [periplasm] | several | - | - | -
Tolfenamic Acid 1B diffusion extracellular to periplasm | Tolfenamic Acid 1B [extracellular space] <-> Tolfenamic Acid 1B [periplasm] | several | - | - | -
beta-glucuronidase reaction product export Tolfenamic Acid 1X, periplasmatic | Tolfenamic Acid 1X [cytosol] -> Tolfenamic Acid 1X [periplasm] | several | - | - | -
Tolfenamic Acid 1X diffusion extracellular to periplasm | Tolfenamic Acid 1X [extracellular space] <-> Tolfenamic Acid 1X [periplasm] | several | - | - | -
beta-glucuronidase reaction product export Tolfenamic Acid 2A, periplasmatic | Tolfenamic Acid 2A [cytosol] -> Tolfenamic Acid 2A [periplasm] | several | - | - | -
Tolfenamic Acid 2A diffusion extracellular to periplasm | Tolfenamic Acid 2A [extracellular space] <-> Tolfenamic Acid 2A [periplasm] | several | - | - | -
beta-glucuronidase reaction product export Tolfenamic Acid 2, periplasmatic | Tolfenamic Acid 2 [cytosol] -> Tolfenamic Acid 2 [periplasm] | several | - | - | -
Tolfenamic Acid 2 diffusion extracellular to periplasm | Tolfenamic Acid 2 [extracellular space] <-> Tolfenamic Acid 2 [periplasm] | several | - | - | -
beta-glucuronidase reaction product export Tolfenamic Acid 3, periplasmatic | Tolfenamic Acid 3 [cytosol] -> Tolfenamic Acid 3 [periplasm] | several | - | - | -
Tolfenamic Acid 3 diffusion extracellular to periplasm | Tolfenamic Acid 3 [extracellular space] <-> Tolfenamic Acid 3 [periplasm] | several | - | - | -
beta-glucuronidase reaction product export Tolfenamic Acid 4, periplasmatic | Tolfenamic Acid 4 [cytosol] -> Tolfenamic Acid 4 [periplasm] | several | - | - | -
Tolfenamic Acid 4 diffusion extracellular to periplasm | Tolfenamic Acid 4 [extracellular space] <-> Tolfenamic Acid 4 [periplasm] | several | - | - | -
N-(2-Hydroxymethyl-3-Chlorophenyl)-Anthranilic Acid  diffusion extracellular to periplasm | N-(2-Hydroxymethyl-3-Chlorophenyl)-Anthranilic Acid [extracellular space] <-> N-(2-Hydroxymethyl-3-Chlorophenyl)-Anthranilic Acid [periplasm] | several | - | - | -
Glucuronate transport in via proton symport N-(2-Hydroxymethyl-3-Chlorophenyl)-Anthranilic Acid, periplasmatic | proton [periplasm] + N-(2-Hydroxymethyl-3-Chlorophenyl)-Anthranilic Acid [periplasm] -> proton [cytosol] + N-(2-Hydroxymethyl-3-Chlorophenyl)-Anthranilic Acid [cytosol] | several | - | - | -
N-(2-Hydroxymethyl-3-Chloro-4-Hydroxyphenyl)-Anthranilic Acid  diffusion extracellular to periplasm | N-(2-Hydroxymethyl-3-Chloro-4-Hydroxyphenyl)-Anthranilic Acid [extracellular space] <-> N-(2-Hydroxymethyl-3-Chloro-4-Hydroxyphenyl)-Anthranilic Acid [periplasm] | several | - | - | -
Glucuronate transport in via proton symport N-(2-Hydroxymethyl-3-Chloro-4-Hydroxyphenyl)-Anthranilic Acid, periplasmatic | proton [periplasm] + N-(2-Hydroxymethyl-3-Chloro-4-Hydroxyphenyl)-Anthranilic Acid [periplasm] -> proton [cytosol] + N-(2-Hydroxymethyl-3-Chloro-4-Hydroxyphenyl)-Anthranilic Acid [cytosol] | several | - | - | -
N-(2-Formyl-3-Chlorophenyl) Anthranilic Acid  diffusion extracellular to periplasm | N-(2-Formyl-3-Chlorophenyl) Anthranilic Acid [extracellular space] <-> N-(2-Formyl-3-Chlorophenyl) Anthranilic Acid [periplasm] | several | - | - | -
Glucuronate transport in via proton symport N-(2-Formyl-3-Chlorophenyl) Anthranilic Acid, periplasmatic | proton [periplasm] + N-(2-Formyl-3-Chlorophenyl) Anthranilic Acid [periplasm] -> proton [cytosol] + N-(2-Formyl-3-Chlorophenyl) Anthranilic Acid [cytosol] | several | - | - | -
Tolfenamic Acid M4A diffusion extracellular to periplasm | Tolfenamic Acid M4A [extracellular space] <-> Tolfenamic Acid M4A [periplasm] | several | - | - | -
Glucuronate transport in via proton symport Tolfenamic Acid M4A, periplasmatic | proton [periplasm] + Tolfenamic Acid M4A [periplasm] -> proton [cytosol] + Tolfenamic Acid M4A [cytosol] | several | - | - | -
N-(2-Methyl-3- Chloro-4-Hydroxyphenyl)-Anthranilic Acid  diffusion extracellular to periplasm | N-(2-Methyl-3- Chloro-4-Hydroxyphenyl)-Anthranilic Acid [extracellular space] <-> N-(2-Methyl-3- Chloro-4-Hydroxyphenyl)-Anthranilic Acid [periplasm] | several | - | - | -
Glucuronate transport in via proton symport N-(2-Methyl-3- Chloro-4-Hydroxyphenyl)-Anthranilic Acid, periplasmatic | proton [periplasm] + N-(2-Methyl-3- Chloro-4-Hydroxyphenyl)-Anthranilic Acid [periplasm] -> proton [cytosol] + N-(2-Methyl-3- Chloro-4-Hydroxyphenyl)-Anthranilic Acid [cytosol] | several | - | - | -
Tolfenamic Acid M5A diffusion extracellular to periplasm | Tolfenamic Acid M5A [extracellular space] <-> Tolfenamic Acid M5A [periplasm] | several | - | - | -
Glucuronate transport in via proton symport Tolfenamic Acid M5A, periplasmatic | proton [periplasm] + Tolfenamic Acid M5A [periplasm] -> proton [cytosol] + Tolfenamic Acid M5A [cytosol] | several | - | - | -
Tolfenamic Acid M5B diffusion extracellular to periplasm | Tolfenamic Acid M5B [extracellular space] <-> Tolfenamic Acid M5B [periplasm] | several | - | - | -
Glucuronate transport in via proton symport Tolfenamic Acid M5B, periplasmatic | proton [periplasm] + Tolfenamic Acid M5B [periplasm] -> proton [cytosol] + Tolfenamic Acid M5B [cytosol] | several | - | - | -
N-(2-Methyl-3-Chloro-5-Hydroxyphenyl)-Anthranilic Acid  diffusion extracellular to periplasm | N-(2-Methyl-3-Chloro-5-Hydroxyphenyl)-Anthranilic Acid [extracellular space] <-> N-(2-Methyl-3-Chloro-5-Hydroxyphenyl)-Anthranilic Acid [periplasm] | several | - | - | -
Glucuronate transport in via proton symport N-(2-Methyl-3-Chloro-5-Hydroxyphenyl)-Anthranilic Acid, periplasmatic | proton [periplasm] + N-(2-Methyl-3-Chloro-5-Hydroxyphenyl)-Anthranilic Acid [periplasm] -> proton [cytosol] + N-(2-Methyl-3-Chloro-5-Hydroxyphenyl)-Anthranilic Acid [cytosol] | several | - | - | -
beta-glucuronidase reaction product export N-(2-Methyl-3-Chloro-5-Hydroxyphenyl)-Anthranilic Acid, periplasmatic | N-(2-Methyl-3-Chloro-5-Hydroxyphenyl)-Anthranilic Acid [cytosol] -> N-(2-Methyl-3-Chloro-5-Hydroxyphenyl)-Anthranilic Acid [periplasm] | several | - | - | -
N-(2-Carboxy-3-Chlorophenyl)-Anthranilic Acid  diffusion extracellular to periplasm | N-(2-Carboxy-3-Chlorophenyl)-Anthranilic Acid [extracellular space] <-> N-(2-Carboxy-3-Chlorophenyl)-Anthranilic Acid [periplasm] | several | - | - | -
Glucuronate transport in via proton symport N-(2-Carboxy-3-Chlorophenyl)-Anthranilic Acid, periplasmatic | proton [periplasm] + N-(2-Carboxy-3-Chlorophenyl)-Anthranilic Acid [periplasm] -> proton [cytosol] + N-(2-Carboxy-3-Chlorophenyl)-Anthranilic Acid [cytosol] | several | - | - | -
N-(2-Methyl-3-Chloro-4-Metoxyphenyl)-Anthranilic Acid  diffusion extracellular to periplasm | N-(2-Methyl-3-Chloro-4-Metoxyphenyl)-Anthranilic Acid [extracellular space] <-> N-(2-Methyl-3-Chloro-4-Metoxyphenyl)-Anthranilic Acid [periplasm] | several | - | - | -
Glucuronate transport in via proton symport N-(2-Methyl-3-Chloro-4-Metoxyphenyl)-Anthranilic Acid, periplasmatic | proton [periplasm] + N-(2-Methyl-3-Chloro-4-Metoxyphenyl)-Anthranilic Acid [periplasm] -> proton [cytosol] + N-(2-Methyl-3-Chloro-4-Metoxyphenyl)-Anthranilic Acid [cytosol] | several | - | - | -
beta-glucuronidase reaction product export Tolfenamic Acid, periplasmatic | Tolfenamic Acid [cytosol] -> Tolfenamic Acid [periplasm] | several | - | - | -
Tolfenamic Acid diffusion extracellular to periplasm | Tolfenamic Acid [extracellular space] <-> Tolfenamic Acid [periplasm] | several | - | - | -
Telmisartan Glucuronide diffusion extracellular to periplasm | Telmisartan Glucuronide [extracellular space] <-> Telmisartan Glucuronide [periplasm] | several | - | - | -
Glucuronate transport in via proton symport Telmisartan Glucuronide, periplasmatic | proton [periplasm] + Telmisartan Glucuronide [periplasm] -> proton [cytosol] + Telmisartan Glucuronide [cytosol] | several | - | - | -
beta-glucuronidase reaction product export Telmisartan, periplasmatic | Telmisartan [cytosol] -> Telmisartan [periplasm] | several | - | - | -
Telmisartan diffusion extracellular to periplasm | Telmisartan [extracellular space] <-> Telmisartan [periplasm] | several | - | - | -
beta-glucuronidase reaction product export thiomethyl-conjugate-acetaminophen, periplasmatic | thiomethyl-conjugate-acetaminophen [cytosol] -> thiomethyl-conjugate-acetaminophen [periplasm] | several | - | - | -
thiomethyl-conjugate-acetaminophen diffusion extracellular to periplasm | thiomethyl-conjugate-acetaminophen [extracellular space] <-> thiomethyl-conjugate-acetaminophen [periplasm] | several | - | - | -
Trimethylamine N-oxide diffusion extracellular to periplasm | Trimethylamine N-oxide [extracellular space] <-> Trimethylamine N-oxide [periplasm] | several | - | - | -
trimethylamine diffusion extracellular to periplasm | trimethylamine [extracellular space] <-> trimethylamine [periplasm] | several | - | - | -
Tolcapone N-Acetyl Amino Glucuronide diffusion extracellular to periplasm | Tolcapone N-Acetyl Amino Glucuronide [extracellular space] <-> Tolcapone N-Acetyl Amino Glucuronide [periplasm] | several | - | - | -
Glucuronate transport in via proton symport Tolcapone N-Acetyl Amino Glucuronide, periplasmatic | proton [periplasm] + Tolcapone N-Acetyl Amino Glucuronide [periplasm] -> proton [cytosol] + Tolcapone N-Acetyl Amino Glucuronide [cytosol] | several | - | - | -
beta-glucuronidase reaction product export Tolcapone N-Acetyl Amino Metabolite, periplasmatic | Tolcapone N-Acetyl Amino Metabolite [cytosol] -> Tolcapone N-Acetyl Amino Metabolite [periplasm] | several | - | - | -
Tolcapone N-Acetyl Amino Metabolite diffusion extracellular to periplasm | Tolcapone N-Acetyl Amino Metabolite [extracellular space] <-> Tolcapone N-Acetyl Amino Metabolite [periplasm] | several | - | - | -
Tolcapone Amine Glucuronide diffusion extracellular to periplasm | Tolcapone Amine Glucuronide [extracellular space] <-> Tolcapone Amine Glucuronide [periplasm] | several | - | - | -
Glucuronate transport in via proton symport Tolcapone Amine Glucuronide, periplasmatic | proton [periplasm] + Tolcapone Amine Glucuronide [periplasm] -> proton [cytosol] + Tolcapone Amine Glucuronide [cytosol] | several | - | - | -
beta-glucuronidase reaction product export Tolcapone Amine Derivative, periplasmatic | Tolcapone Amine Derivative [cytosol] -> Tolcapone Amine Derivative [periplasm] | several | - | - | -
Tolcapone Amine Derivative diffusion extracellular to periplasm | Tolcapone Amine Derivative [extracellular space] <-> Tolcapone Amine Derivative [periplasm] | several | - | - | -
Tolcapone 3-Beta-D-Glucuronide diffusion extracellular to periplasm | Tolcapone 3-Beta-D-Glucuronide [extracellular space] <-> Tolcapone 3-Beta-D-Glucuronide [periplasm] | several | - | - | -
Glucuronate transport in via proton symport Tolcapone 3-Beta-D-Glucuronide, periplasmatic | proton [periplasm] + Tolcapone 3-Beta-D-Glucuronide [periplasm] -> proton [cytosol] + Tolcapone 3-Beta-D-Glucuronide [cytosol] | several | - | - | -
beta-glucuronidase reaction product export Tolcapone?Ñ?è, periplasmatic | Tolcapone [cytosol] -> Tolcapone [periplasm] | several | - | - | -
Tolcapone?Ñ?è diffusion extracellular to periplasm | Tolcapone [extracellular space] <-> Tolcapone [periplasm] | several | - | - | -
beta-glucuronidase reaction product export Tempol Hydroxylamine, periplasmatic | Tempol Hydroxylamine [cytosol] -> Tempol Hydroxylamine [periplasm] | several | - | - | -
Tempol Hydroxylamine diffusion extracellular to periplasm | Tempol Hydroxylamine [extracellular space] <-> Tempol Hydroxylamine [periplasm] | several | - | - | -
Tempol 1-O-Glucuronide And 4-O-Glucoside diffusion extracellular to periplasm | Tempol 1-O-Glucuronide And 4-O-Glucoside [extracellular space] <-> Tempol 1-O-Glucuronide And 4-O-Glucoside [periplasm] | several | - | - | -
Glucuronate transport in via proton symport Tempol 1-O-Glucuronide And 4-O-Glucoside, periplasmatic | proton [periplasm] + Tempol 1-O-Glucuronide And 4-O-Glucoside [periplasm] -> proton [cytosol] + Tempol 1-O-Glucuronide And 4-O-Glucoside [cytosol] | several | - | - | -
Tempol 4-O-Glucuronide diffusion extracellular to periplasm | Tempol 4-O-Glucuronide [extracellular space] <-> Tempol 4-O-Glucuronide [periplasm] | several | - | - | -
Glucuronate transport in via proton symport Tempol 4-O-Glucuronide, periplasmatic | proton [periplasm] + Tempol 4-O-Glucuronide [periplasm] -> proton [cytosol] + Tempol 4-O-Glucuronide [cytosol] | several | - | - | -
beta-glucuronidase reaction product export Tempol 4-O-Glucoside, periplasmatic | Tempol 4-O-Glucoside [cytosol] -> Tempol 4-O-Glucoside [periplasm] | several | - | - | -
Tempol 4-O-Glucoside diffusion extracellular to periplasm | Tempol 4-O-Glucoside [extracellular space] <-> Tempol 4-O-Glucoside [periplasm] | several | - | - | -
Trehalose diffusion extracellular to periplasm | Trehalose [extracellular space] <-> Trehalose [periplasm] | several | - | - | -
trehalose transport via PEP:Pyr PTS, periplasmatic | Phosphoenolpyruvate [cytosol] + Trehalose [periplasm] -> Pyruvate [cytosol] + alpha,alpha-Trehalose 6-phosphate [cytosol] | several | 2.7.1.69 | - | -
L-tryptophan diffusion extracellular to periplasm | L-tryptophan [extracellular space] <-> L-tryptophan [periplasm] | several | - | - | -
L-tryptophan reversible transport via proton symport, periplasmatic | proton [periplasm] + L-tryptophan [periplasm] <-> proton [cytosol] + L-tryptophan [cytosol] | several | - | - | -
thiomethyl-sulphoxide-acetaminophen-glucuronide diffusion extracellular to periplasm | thiomethyl-sulphoxide-acetaminophen-glucuronide [extracellular space] <-> thiomethyl-sulphoxide-acetaminophen-glucuronide [periplasm] | several | - | - | -
Glucuronate transport in via proton symport thiomethyl-sulphoxide-acetaminophen-glucuronide, periplasmatic | proton [periplasm] + thiomethyl-sulphoxide-acetaminophen-glucuronide [periplasm] -> proton [cytosol] + thiomethyl-sulphoxide-acetaminophen-glucuronide [cytosol] | several | - | - | -
thiosulfate(2-) diffusion extracellular to periplasm | thiosulfate(2-) [extracellular space] <-> thiosulfate(2-) [periplasm] | several | - | - | -
thiosulfate transport via ABC system, periplasmatic | ATP [cytosol] + Water [cytosol] + thiosulfate(2-) [periplasm] -> ADP [cytosol] + proton [cytosol] + hydrogenphosphate [cytosol] + thiosulfate(2-) [cytosol] | several | 3.6.3.25 | - | -
tetradecanoate (n-C14:0) diffusion extracellular to periplasm | tetradecanoate (n-C14:0) [extracellular space] <-> tetradecanoate (n-C14:0) [periplasm] | several | - | - | -
Tetradecanoate transport via proton symport, periplasmatic | proton [periplasm] + tetradecanoate (n-C14:0) [periplasm] -> proton [cytosol] + tetradecanoate (n-C14:0) [cytosol] | several | - | - | -
L-tyrosine diffusion extracellular to periplasm | L-tyrosine [extracellular space] <-> L-tyrosine [periplasm] | several | - | - | -
L-tyrosine reversible transport via proton symport, periplasmatic | proton [periplasm] + L-tyrosine [periplasm] <-> proton [cytosol] + L-tyrosine [cytosol] | several | - | - | -
uracil diffusion extracellular to periplasm | uracil [extracellular space] <-> uracil [periplasm] | several | - | - | -
uracil transport in via proton symport, periplasmatic | proton [periplasm] + uracil [periplasm] -> proton [cytosol] + uracil [cytosol] | several | - | - | -
Uridine diffusion extracellular to periplasm | Uridine [extracellular space] <-> Uridine [periplasm] | several | - | - | -
Uridine Transport in via Proton Symport Reversible, periplasmatic | proton [periplasm] + Uridine [periplasm] <-> proton [cytosol] + Uridine [cytosol] | several | - | - | -
Uridine Transport in via Sodium Symport, periplasmatic | Sodium [periplasm] + Uridine [periplasm] -> Sodium [cytosol] + Uridine [cytosol] | several | - | - | -
L-valine diffusion extracellular to periplasm | L-valine [extracellular space] <-> L-valine [periplasm] | several | - | - | -
L-valine transport via ABC system, periplasmatic | ATP [cytosol] + Water [cytosol] + L-valine [periplasm] -> ADP [cytosol] + proton [cytosol] + hydrogenphosphate [cytosol] + L-valine [cytosol] | several | - | - | -
L-valine reversible transport via proton symport, periplasmatic | proton [periplasm] + L-valine [periplasm] <-> proton [cytosol] + L-valine [cytosol] | several | - | - | -
L-Valine Transport in via Sodium Symport, periplasmatic | Sodium [periplasm] + L-valine [periplasm] -> Sodium [cytosol] + L-valine [cytosol] | several | - | - | -
Xanthine diffusion extracellular to periplasm | Xanthine [extracellular space] <-> Xanthine [periplasm] | several | - | - | -
xanthine transport in via proton symport, periplasmatic | proton [periplasm] + Xanthine [periplasm] -> proton [cytosol] + Xanthine [cytosol] | several | - | - | -
xanthosine diffusion extracellular to periplasm | xanthosine [extracellular space] <-> xanthosine [periplasm] | several | - | - | -
Xanthosine transport via proton symport (periplasm), periplasmatic | proton [periplasm] + xanthosine [periplasm] <-> proton [cytosol] + xanthosine [cytosol] | several | - | - | -
aldehydo-D-xylose diffusion extracellular to periplasm | aldehydo-D-xylose [extracellular space] <-> aldehydo-D-xylose [periplasm] | several | - | - | -
D-xylose transport via ABC system, periplasmatic | ATP [cytosol] + Water [cytosol] + aldehydo-D-xylose [periplasm] -> ADP [cytosol] + proton [cytosol] + hydrogenphosphate [cytosol] + aldehydo-D-xylose [cytosol] | several | - | - | -
D-Xylose Reversible Transport, periplasmatic | aldehydo-D-xylose [periplasm] <-> aldehydo-D-xylose [cytosol] | several | - | - | -
Zinc diffusion extracellular to periplasm | Zinc [extracellular space] <-> Zinc [periplasm] | several | - | - | -
zinc transport via ABC system, periplasmatic | ATP [cytosol] + Water [cytosol] + Zinc [periplasm] -> ADP [cytosol] + proton [cytosol] + hydrogenphosphate [cytosol] + Zinc [cytosol] | several | 3.6.3.5 | - | -

Subsystem: Transport, periplasmatic